Benzoate degradation in Blastococcus saxobsidens (strain DD2)
Subsystem of Path2Models BMID000000140950, a genome-scale metabolic model of Blastococcus saxobsidens (strain DD2). It holds 20 reactions and 28 genes.
The model assigns no subsystems; reactions are grouped by the KEGG pathway of their KEGG reaction, so a group may be only a fragment of its pathway. Arrows are two-way because the pipeline did not curate directions.

1. (S)-3-Hydroxybutanoyl-CoA hydro-lyase, EC 4.2.1.-, 4.2.1.116, 4.2.1.17, 4.2.1.55
   H2O + crotonoyl-CoA(4-) <=> (S)-3-hydroxybutanoyl-CoA(4-)  (intracellular)
   Genes: BLASA_1239 or BLASA_3031 or BLASA_3568 or BLASA_3432

2. (S)-3-Hydroxybutanoyl-CoA:NADP+ oxidoreductase, EC 1.1.1.157, 1.1.1.35
   H(+) + acetoacetyl-CoA(4-) + NADPH <=> (S)-3-hydroxybutanoyl-CoA(4-) + NADP(+)  (intracellular)
   Genes: BLASA_3431 or BLASA_3904 or BLASA_1239

3. 4-hydroxybenzoate,NADPH:oxygen oxidoreductase (3-hydroxylating), EC 1.14.13.2, 1.14.13.33
   H2O + 3,4-dihydroxybenzoate + NADP(+) <=> H(+) + 4-hydroxybenzoate + dioxygen + NADPH  (intracellular)
   Genes: BLASA_3000

4. 4-hydroxybenzoate,NADH:oxygen oxidoreductase (3-hydroxylating), EC 1.14.13.33
   H2O + 3,4-dihydroxybenzoate + NAD(+) <=> H(+) + NADH(2-) + 4-hydroxybenzoate + dioxygen  (intracellular)
   Genes: BLASA_3000

5. benzene,NADH:oxygene 1,2-oxidoreductase, EC 1.14.12.3
   H(+) + NADH(2-) + benzene + dioxygen <=> cis-1,2-dihydrobenzene-1,2-diol + NAD(+)  (intracellular)
   Genes: BLASA_3219

6. Protocatechuate:oxygen 3,4-oxidoreductase (decyclizing), EC 1.13.11.3
   2 H(+) + 3-carboxy-cis,cis-muconate(3-) <=> 3,4-dihydroxybenzoate + dioxygen  (intracellular)
   Genes: BLASA_2997 or BLASA_2998

7. Protocatechuate:oxygen 4,5-oxidoreductase (decyclizing), EC 1.13.11.8
   H(+) + 4-Carboxy-2-hydroxymuconate semialdehyde <=> 3,4-dihydroxybenzoate + dioxygen  (intracellular)
   Genes: BLASA_2598 or BLASA_2599

8. Catechol:oxygen 1,2-oxidoreductase(decyclizing), EC 1.13.11.1
   2 H(+) + cis,cis-muconate <=> catechol + dioxygen  (intracellular)
   Genes: BLASA_2518

9. Catechol:oxygen 2,3-oxidoreductase (decyclizing), EC 1.13.11.2
   H(+) + 2-Hydroxymuconate semialdehyde <=> H(+) + catechol + dioxygen  (intracellular)
   Genes: BLASA_2606

10. 2,3-dihydroxybenzenesulfonate 2,3-dioxygenase, EC 1.13.11.2
   H2O + 2,3-dihydroxybenzenesulfonate + dioxygen <=> 2 H(+) + (3E)-2-oxohex-3-enedioate + HSO(3)(-)  (intracellular)
   Genes: BLASA_2606

11. Acetyl-CoA:acetyl-CoA C-acetyltransferase, EC 2.3.1.16, 2.3.1.9
   CoA + acetoacetyl-CoA(4-) <=> 2 acetyl-CoA(4-)  (intracellular)
   Genes: BLASA_0277 or BLASA_0792 or BLASA_3601 or BLASA_3896 or BLASA_4376

12. 4-carboxy-4-hydroxy-2-oxoadipate oxaloacetate-lyase (pyruvate-forming), EC 4.1.3.17, 4.1.3.-
   pyruvate + oxaloacetate <=> 2-hydroxy-4-oxobutane-1,2,4-tricarboxylate  (intracellular)
   Genes: BLASA_2604

13. R04399, EC 4.2.1.-, 4.2.1.83
   (1E)-4-oxobut-1-ene-1,2,4-tricarboxylate + H2O <=> 2-hydroxy-4-oxobutane-1,2,4-tricarboxylate  (intracellular)
   Genes: BLASA_2608

14. 4-hydroxy-4-methyl-2-oxoglutarate pyruvate-lyase (pyruvate-forming), EC 4.1.3.17
   2 pyruvate <=> 4-hydroxy-4-methyl-2-oxoglutarate(2-)  (intracellular)
   Genes: BLASA_2604

15. 4-Carboxymuconolactone carboxy-lyase, EC 4.1.1.44
   H(+) + 2-(carboxylatomethyl)-5-oxo-2,5-dihydro-2-furoate(2-) <=> CO(2) + 5-oxo-4,5-dihydro-2-furylacetate  (intracellular)
   Genes: BLASA_2995

16. 4-carboxymethylbut-3-en-4-olide enol-lactonohydrolase, EC 3.1.1.24
   H2O + 5-oxo-4,5-dihydro-2-furylacetate <=> H(+) + 3-oxoadipate  (intracellular)
   Genes: BLASA_2996

17. Succinyl-CoA:3-oxoadipate CoA-transferase, EC 2.8.3.6
   3-oxoadipate + succinyl-CoA(5-) <=> 3-oxoadipyl-CoA(5-) + succinate(2-)  (intracellular)
   Genes: BLASA_0443 or BLASA_0444

18. 5-oxo-2,5-dihydrofuran-2-acetate delta3-delat2-isomerase, EC 5.3.3.4
   5-oxo-2,5-dihydro-2-furylacetate <=> 5-oxo-4,5-dihydro-2-furylacetate  (intracellular)
   Genes: BLASA_2597

19. benzoate:CoA ligase (AMP-forming), EC 6.2.1.25
   diphosphate(3-) + AMP + benzoyl-CoA <=> CoA + benzoate + ATP  (intracellular)
   Genes: BLASA_2555

20. R07839, EC 5.3.3.16
   (1E)-4-oxobut-1-ene-1,2,4-tricarboxylate <=> (1E)-4-oxobut-1-ene-1,2,4-tricarboxylate  (intracellular)
   Genes: BLASA_2605

Genes: BLASA_1239, BLASA_3031, BLASA_3568, BLASA_3432, BLASA_0277, BLASA_0792, BLASA_3601, BLASA_3896, BLASA_4376, BLASA_3219, BLASA_3000, BLASA_2997, BLASA_2998, BLASA_2598, BLASA_2599, BLASA_2608, BLASA_2605, BLASA_2604, BLASA_2995, BLASA_2555, BLASA_3431, BLASA_3904, BLASA_2996, BLASA_2597, BLASA_2518, BLASA_0443, BLASA_0444, BLASA_2606